A KEGG organism pathway
Organism: Klebsiella michiganensis HKOPL1 (Prokaryotes > Bacteria > Enterobacteria > Klebsiella)
The steps and any description are KEGG's general ones. This genome's genes are matched to them by orthology.

Reactions
Palmitoyl-CoA => Hexadecanoic acid. Palmitoyl-CoA + H2O <=> CoA + Hexadecanoic acid (R01274, EC 3.1.2.2, 3.1.2.20, 3.1.2.-). Catalysed by acyl-CoA thioesterase I: J415_24390; acyl-CoA thioesterase II: J415_24750; acyl-CoA thioesterase: J415_19360.

The pathway described above: Biosynthesis of unsaturated fatty acids - Klebsiella michiganensis HKOPL1
KEGG pathway koy01040
Class: Metabolism > Lipid metabolism
